Pathway: Microbial metabolism in diverse environments - Mesorhizobium japonicum MAFF 303099 (part 1 of 2)
KEGG pathway mlo01120
Organism: Mesorhizobium japonicum MAFF 303099 (Prokaryotes > Bacteria > Alphaproteobacteria > Mesorhizobium)
Derived from the reference map by orthology, which does not show that the pathway is active here.
Class: Pathway map

## Pentose phosphate pathway (Pentose phosphate cycle) (module M00004, complete in this genome)
1) beta-D-Glucose 6-phosphate <=> D-Glucono-1,5-lactone 6-phosphate. beta-D-Glucose 6-phosphate + NADP+ <=> D-Glucono-1,5-lactone 6-phosphate + NADPH + H+ (R02736, EC 1.1.1.363, 1.1.1.49). Catalysed by glucose-6-phosphate 1-dehydrogenase: mll6516, mlr4207. Alternatively: beta-D-Glucose 6-phosphate + NAD+ <=> D-Glucono-1,5-lactone 6-phosphate + NADH + H+ (R10907, EC 1.1.1.363). Catalysed by glucose-6-phosphate 1-dehydrogenase: mll6516, mlr4207.
2) D-Glucono-1,5-lactone 6-phosphate <=> 6-Phospho-D-gluconate. D-Glucono-1,5-lactone 6-phosphate + H2O <=> 6-Phospho-D-gluconate (R02035, EC 3.1.1.31). Catalysed by 6-phosphogluconolactonase: mll6514.
3) 6-Phospho-D-gluconate <=> D-Ribulose 5-phosphate. 6-Phospho-D-gluconate + NADP+ <=> D-Ribulose 5-phosphate + CO2 + NADPH + H+ (R01528, EC 1.1.1.44). Catalysed by 6-phosphogluconate dehydrogenase: mll3321, mlr4206. Alternatively: 6-Phospho-D-gluconate + NAD+ <=> D-Ribulose 5-phosphate + CO2 + NADH + H+ (R10221, EC 1.1.1.343). Catalysed by 6-phosphogluconate dehydrogenase: mll3321, mlr4206.
4) D-Ribulose 5-phosphate <=> D-Xylulose 5-phosphate (R01529, EC 5.1.3.1). Catalysed by ribulose-phosphate 3-epimerase: mlr4760, mlr7233.
5) From the product of step 3: D-Ribulose 5-phosphate <=> D-Ribose 5-phosphate. D-Ribose 5-phosphate <=> D-Ribulose 5-phosphate (R01056, EC 5.3.1.6). Catalysed by ribose 5-phosphate isomerase A: mll0526; ribose 5-phosphate isomerase B: msr7277.
6) D-Ribose 5-phosphate + D-Xylulose 5-phosphate <=> Sedoheptulose 7-phosphate + D-Glyceraldehyde 3-phosphate. Sedoheptulose 7-phosphate + D-Glyceraldehyde 3-phosphate <=> D-Ribose 5-phosphate + D-Xylulose 5-phosphate (R01641, EC 2.2.1.1). Catalysed by transketolase: mll5764, mll5765, mlr3749.
7) Sedoheptulose 7-phosphate + D-Glyceraldehyde 3-phosphate <=> D-Erythrose 4-phosphate + D-Fructose 6-phosphate (R08575, EC 2.2.1.2). Catalysed by transaldolase: mlr4072.
8) D-Erythrose 4-phosphate + D-Xylulose 5-phosphate <=> D-Fructose 6-phosphate + D-Glyceraldehyde 3-phosphate. D-Fructose 6-phosphate + D-Glyceraldehyde 3-phosphate <=> D-Erythrose 4-phosphate + D-Xylulose 5-phosphate (R01067, EC 2.2.1.1). Catalysed by transketolase: mll5764, mll5765, mlr3749.
9) D-Fructose 6-phosphate <=> alpha-D-Glucose 6-phosphate. alpha-D-Glucose 6-phosphate <=> D-Fructose 6-phosphate (R13199, EC 5.3.1.9). Catalysed by glucose-6-phosphate isomerase: mlr5411.
10) alpha-D-Glucose 6-phosphate <=> beta-D-Glucose 6-phosphate (R02739, EC 5.3.1.9). Catalysed by glucose-6-phosphate isomerase: mlr5411.

## Entner-Doudoroff pathway, glucose-6P => glyceraldehyde-3P + pyruvate (module M00008, complete in this genome)
1) beta-D-Glucose 6-phosphate <=> D-Glucono-1,5-lactone 6-phosphate. Reaction R02736 (mll6516, mlr4207), as in step 1 of module M00004.
2) D-Glucono-1,5-lactone 6-phosphate <=> 6-Phospho-D-gluconate. Reaction R02035 (mll6514), as in step 2 of module M00004.
3) 6-Phospho-D-gluconate <=> 2-Dehydro-3-deoxy-6-phospho-D-gluconate. 6-Phospho-D-gluconate <=> 2-Dehydro-3-deoxy-6-phospho-D-gluconate + H2O (R02036, EC 4.2.1.12). Catalysed by phosphogluconate dehydratase: mll6512.
4) 2-Dehydro-3-deoxy-6-phospho-D-gluconate <=> D-Glyceraldehyde 3-phosphate + Pyruvate (R05605, EC 4.1.2.14). Catalysed by 2-dehydro-3-deoxyphosphogluconate aldolase / (4S)-4-hydroxy-2-oxoglutarate aldolase: mlr2994.

## Ectoine degradation, ectoine => aspartate (module M00919, complete in this genome)
1) Ectoine <=> N(alpha)-Acetyl-L-2,4-diaminobutyrate. Ectoine + H2O <=> N(alpha)-Acetyl-L-2,4-diaminobutyrate (R09800, EC 3.5.4.44). Catalysed by ectoine hydrolase: mlr7141, mlr8570.
2) N(alpha)-Acetyl-L-2,4-diaminobutyrate <=> L-2,4-Diaminobutanoate. N(alpha)-Acetyl-L-2,4-diaminobutyrate + H2O <=> L-2,4-Diaminobutanoate + Acetate (R09801, EC 3.5.1.125). Catalysed by N2-acetyl-L-2,4-diaminobutanoate deacetylase: mlr6093, mlr7142.
3) L-2,4-Diaminobutanoate <=> L-Aspartate 4-semialdehyde. L-Glutamate + L-Aspartate 4-semialdehyde <=> 2-Oxoglutarate + L-2,4-Diaminobutanoate (R06977, EC 2.6.1.76). Catalysed by diaminobutyrate-2-oxoglutarate transaminase: mlr5943; L-2,4-diaminobutyrate transaminase: mll7127, mlr6101.
4) L-Aspartate 4-semialdehyde <=> L-Aspartate. L-Aspartate 4-semialdehyde + NAD+ + H2O <=> L-Aspartate + NADH + H+ (R09805, EC 1.2.1.-). Catalysed by aspartate-semialdehyde dehydrogenase: mll7128.

## Assimilatory nitrate reduction, nitrate => ammonia (module M00531, complete in this genome)
1) Nitrate <=> Nitrite. Nitrite + Acceptor + H2O <=> Nitrate + Reduced acceptor (R00798, EC 1.7.99.-). Catalysed by assimilatory nitrate reductase catalytic subunit: mlr2864.
2) Nitrite <=> Ammonia. Ammonia + 3 NAD+ + 2 H2O <=> Nitrite + 3 NADH + 3 H+ (R00787, EC 1.7.1.4). Catalysed by nitrite reductase [NAD(P)H] small subunit: mlr2863; nitrite reductase [NAD(P)H] large subunit: mlr2862. Alternatively: Ammonia + 3 NADP+ + 2 H2O <=> Nitrite + 3 NADPH + 3 H+ (R00789, EC 1.7.1.4). Catalysed by nitrite reductase [NAD(P)H] small subunit: mlr2863; nitrite reductase [NAD(P)H] large subunit: mlr2862.

## CAM (Crassulacean acid metabolism), light (module M00169, complete in this genome)
1) (S)-Malate <=> Pyruvate + CO2. (S)-Malate + NADP+ <=> Pyruvate + CO2 + NADPH + H+ (R00216, EC 1.1.1.40). Catalysed by malate dehydrogenase (oxaloacetate-decarboxylating)(NADP+): mlr0809, mlr5329.
2) Pyruvate <=> Phosphoenolpyruvate. ATP + Pyruvate + Orthophosphate <=> AMP + Phosphoenolpyruvate + Diphosphate (R00206, EC 2.7.9.1). Catalysed by pyruvate, orthophosphate dikinase: mlr7532.

## Reductive pentose phosphate cycle (Calvin cycle) (module M00165, partly present)
1) CO2 + D-Ribulose 1,5-bisphosphate <=> 3-Phospho-D-glycerate. Reaction R00024. No gene is listed for this step.
2) 3-Phospho-D-glycerate <=> 3-Phospho-D-glyceroyl phosphate. ATP + 3-Phospho-D-glycerate <=> ADP + 3-Phospho-D-glyceroyl phosphate (R01512, EC 2.7.2.3). Catalysed by phosphoglycerate kinase: mlr3753.
3) 3-Phospho-D-glyceroyl phosphate <=> D-Glyceraldehyde 3-phosphate. D-Glyceraldehyde 3-phosphate + Orthophosphate + NAD+ <=> 3-Phospho-D-glyceroyl phosphate + NADH + H+ (R01061, EC 1.2.1.12). Catalysed by glyceraldehyde 3-phosphate dehydrogenase (phosphorylating): mlr3750.
4) D-Glyceraldehyde 3-phosphate <=> Glycerone phosphate (R01015, EC 5.3.1.1). Catalysed by triosephosphate isomerase (TIM): mll0610.
5) D-Glyceraldehyde 3-phosphate + Glycerone phosphate <=> D-Fructose 1,6-bisphosphate. D-Fructose 1,6-bisphosphate <=> Glycerone phosphate + D-Glyceraldehyde 3-phosphate (R01068, EC 4.1.2.13). Catalysed by fructose-bisphosphate aldolase, class I: mlr3754; fructose-bisphosphate aldolase, class II: mll7273; fructose-bisphosphate aldolase, class I: mlr7221.
6) D-Fructose 1,6-bisphosphate <=> D-Fructose 6-phosphate. D-Fructose 1,6-bisphosphate + H2O <=> D-Fructose 6-phosphate + Orthophosphate (R00762, EC 3.1.3.11). Catalysed by fructose-1,6-bisphosphatase II / sedoheptulose-1,7-bisphosphatase: mll0929.
7) D-Fructose 6-phosphate + D-Glyceraldehyde 3-phosphate <=> D-Erythrose 4-phosphate + D-Xylulose 5-phosphate. Reaction R01067 (mll5764, mll5765, mlr3749), as in step 8 of module M00004.
8) D-Erythrose 4-phosphate + Glycerone phosphate <=> Sedoheptulose 1,7-bisphosphate. Sedoheptulose 1,7-bisphosphate <=> Glycerone phosphate + D-Erythrose 4-phosphate (R01829, EC 4.1.2.13). Catalysed by fructose-bisphosphate aldolase, class I: mlr3754; fructose-bisphosphate aldolase, class II: mll7273; fructose-bisphosphate aldolase, class I: mlr7221.
9) From the product of step 7: D-Erythrose 4-phosphate + D-Fructose 6-phosphate <=> Sedoheptulose 7-phosphate + D-Glyceraldehyde 3-phosphate. Reaction R08575 (mlr4072), as in step 7 of module M00004.
10) From the product of step 8: Sedoheptulose 1,7-bisphosphate <=> Sedoheptulose 7-phosphate. Sedoheptulose 1,7-bisphosphate + H2O <=> Sedoheptulose 7-phosphate + Orthophosphate (R01845, EC 3.1.3.11, 3.1.3.37). Catalysed by fructose-1,6-bisphosphatase II / sedoheptulose-1,7-bisphosphatase: mll0929.
11) Sedoheptulose 7-phosphate + D-Glyceraldehyde 3-phosphate <=> D-Ribose 5-phosphate + D-Xylulose 5-phosphate. Reaction R01641 (mll5764, mll5765, mlr3749), as in step 6 of module M00004.
12) D-Ribose 5-phosphate <=> D-Ribulose 5-phosphate. Reaction R01056 (mll0526, msr7277), as in step 5 of module M00004.
13) From the product of step 11: D-Xylulose 5-phosphate <=> D-Ribulose 5-phosphate. Reaction R01529 (mlr4760, mlr7233), as in step 4 of module M00004.
14) D-Ribulose 5-phosphate <=> D-Ribulose 1,5-bisphosphate. Reaction R01523. No gene is listed for this step.

## Reductive citrate cycle (Arnon-Buchanan cycle) (module M00173, partly present)
1) Acetyl-CoA <=> Pyruvate. Reaction R01196 or R10866. No gene is listed for this step.
2) Pyruvate <=> Phosphoenolpyruvate. Reaction R00206 (mlr7532), as in step 2 of module M00169.
3) Phosphoenolpyruvate <=> Oxaloacetate. Reaction R00345. No gene is listed for this step.
  Alternative to steps 2-3: Pyruvate <=> Oxaloacetate. ATP + Pyruvate + HCO3- <=> ADP + Orthophosphate + Oxaloacetate (R00344, EC 6.4.1.1). Catalysed by pyruvate carboxylase: mll3969.
4) Oxaloacetate <=> (S)-Malate. (S)-Malate + NAD+ <=> Oxaloacetate + NADH + H+ (R00342, EC 1.1.1.37). Catalysed by malate dehydrogenase: mll4308.
5) (S)-Malate <=> Fumarate. (S)-Malate <=> Fumarate + H2O (R01082, EC 4.2.1.2). Catalysed by fumarate hydratase, class I: mlr6099; fumarate hydratase, class II: mll8172.
6) Fumarate <=> Succinate. Quinone + Succinate <=> Hydroquinone + Fumarate (R02164, EC 1.3.5.1). Catalysed by succinate dehydrogenase flavoprotein subunit: mll4263; succinate dehydrogenase iron-sulfur subunit: mll4260; succinate dehydrogenase cytochrome b subunit: mll4266; succinate dehydrogenase membrane anchor subunit: mll4265.
7) Succinate <=> Succinyl-CoA. ATP + Succinate + CoA <=> ADP + Orthophosphate + Succinyl-CoA (R00405, EC 6.2.1.5). Catalysed by succinyl-CoA synthetase alpha subunit: mll4303; succinyl-CoA synthetase beta subunit: mll4306.
8) Succinyl-CoA <=> 2-Oxoglutarate. Reaction R01197. No gene is listed for this step.
9) 2-Oxoglutarate <=> Isocitrate. Isocitrate + NADP+ <=> 2-Oxoglutarate + CO2 + NADPH + H+ (R00267, EC 1.1.1.42). Catalysed by isocitrate dehydrogenase: mll0036.
10) Isocitrate <=> cis-Aconitate. Isocitrate <=> cis-Aconitate + H2O (R01900, EC 4.2.1.3). Catalysed by aconitate hydratase A / 2-methylisocitrate dehydratase: mlr4335.
11) cis-Aconitate <=> Citrate. Citrate <=> cis-Aconitate + H2O (R01325, EC 4.2.1.3). Catalysed by aconitate hydratase A / 2-methylisocitrate dehydratase: mlr4335.
12) Citrate <=> (3S)-Citryl-CoA. Reaction R01322. No gene is listed for this step.
13) (3S)-Citryl-CoA <=> Oxaloacetate + Acetyl-CoA. Reaction R00354. No gene is listed for this step.

## Formaldehyde assimilation, serine pathway (module M00346, partly present)
1) Glycine <=> L-Serine. 5,10-Methylenetetrahydrofolate + Glycine + H2O <=> Tetrahydrofolate + L-Serine (R00945, EC 2.1.2.1). Catalysed by glycine hydroxymethyltransferase: mlr6114, mlr8400.
2) L-Serine <=> Hydroxypyruvate. L-Serine + Glyoxylate <=> Hydroxypyruvate + Glycine (R00588, EC 2.6.1.45). Catalysed by alanine-glyoxylate transaminase / serine-glyoxylate transaminase / serine-pyruvate transaminase: mlr1322.
3) Hydroxypyruvate <=> D-Glycerate. D-Glycerate + NAD+ <=> Hydroxypyruvate + NADH + H+ (R01388, EC 1.1.1.26, 1.1.1.81). Catalysed by glyoxylate reductase: mlr5574; glyoxylate/hydroxypyruvate reductase: mll5489, mll7048.
4) D-Glycerate <=> 2-Phospho-D-glycerate. D-Glycerate + ATP <=> 2-Phospho-D-glycerate + ADP (R08572, EC 2.7.1.165). Catalysed by glycerate 2-kinase: mlr5146.
5) 2-Phospho-D-glycerate <=> Phosphoenolpyruvate. 2-Phospho-D-glycerate <=> Phosphoenolpyruvate + H2O (R00658, EC 4.2.1.11). Catalysed by enolase 1/2/3: mlr0378.
6) Phosphoenolpyruvate <=> Oxaloacetate. Reaction R00345. No gene is listed for this step.
7) Oxaloacetate <=> (S)-Malate. Reaction R00342 (mll4308), as in step 4 of module M00173.
8) (S)-Malate <=> L-Malyl-CoA. ATP + (S)-Malate + CoA <=> ADP + Orthophosphate + L-Malyl-CoA (R01256, EC 6.2.1.9). Catalysed by malate-CoA ligase subunit alpha: mlr1326; malate-CoA ligase subunit beta: mlr1324.
9) L-Malyl-CoA <=> Glyoxylate. L-Malyl-CoA <=> Acetyl-CoA + Glyoxylate (R00473, EC 4.1.3.24). Catalysed by malyl-CoA/(S)-citramalyl-CoA lyase: mlr1323.
10) Glyoxylate <=> Glycine. Reaction R00588 (mlr1322), as in step 2 of module M00346.

## Ethylmalonyl pathway (module M00373, partly present)
1) Acetyl-CoA <=> Acetoacetyl-CoA. 2 Acetyl-CoA <=> CoA + Acetoacetyl-CoA (R00238, EC 2.3.1.9). Catalysed by acetyl-CoA C-acetyltransferase: beta-ketothiolase (mlr3847), mlr5628, mlr7614.
2) Acetoacetyl-CoA <=> (R)-3-Hydroxybutanoyl-CoA. (R)-3-Hydroxybutanoyl-CoA + NADP+ <=> Acetoacetyl-CoA + NADPH + H+ (R01977, EC 1.1.1.36). Catalysed by acetoacetyl-CoA reductase: beta-ketothiolase (mlr3848).
3) (R)-3-Hydroxybutanoyl-CoA <=> Crotonoyl-CoA. Reaction R03027. No gene is listed for this step.
4) Crotonoyl-CoA <=> (2S)-Ethylmalonyl-CoA. Reaction R09291. No gene is listed for this step.
5) (2S)-Ethylmalonyl-CoA <=> (2R)-Ethylmalonyl-CoA (R09979, EC 5.1.99.1). Catalysed by methylmalonyl-CoA/ethylmalonyl-CoA epimerase: mll1346.
6) (2R)-Ethylmalonyl-CoA <=> (2S)-Methylsuccinyl-CoA. Reaction R09292. No gene is listed for this step.
7) (2S)-Methylsuccinyl-CoA <=> 2-Methylfumaryl-CoA. Reaction R09293. No gene is listed for this step.
8) 2-Methylfumaryl-CoA <=> L-erythro-3-Methylmalyl-CoA. Reaction R05076. No gene is listed for this step.
9) L-erythro-3-Methylmalyl-CoA <=> Propanoyl-CoA + Glyoxylate. Propanoyl-CoA + Glyoxylate <=> L-erythro-3-Methylmalyl-CoA (R00934, EC 4.1.3.24). Catalysed by malyl-CoA/(S)-citramalyl-CoA lyase: mlr1323.
10) Glyoxylate <=> L-Malyl-CoA. Reaction R00473 (mlr1323), as in step 9 of module M00346.
11) L-Malyl-CoA <=> (S)-Malate. Reaction R10612. No gene is listed for this step.
12) From the product of step 9: Propanoyl-CoA <=> (S)-Methylmalonyl-CoA. ATP + Propanoyl-CoA + HCO3- <=> ADP + Orthophosphate + (S)-Methylmalonyl-CoA (R01859, EC 6.4.1.3). Catalysed by propionyl-CoA carboxylase alpha subunit: mll0871; propionyl-CoA carboxylase beta subunit: mll0348.
13) (S)-Methylmalonyl-CoA <=> (R)-Methylmalonyl-CoA. (R)-Methylmalonyl-CoA <=> (S)-Methylmalonyl-CoA (R02765, EC 5.1.99.1). Catalysed by methylmalonyl-CoA/ethylmalonyl-CoA epimerase: mll1346.
14) (R)-Methylmalonyl-CoA <=> Succinyl-CoA (R00833, EC 5.4.99.2). Catalysed by methylmalonyl-CoA mutase: mll7619, mll7621.

## Assimilatory sulfate reduction, sulfate => H2S (module M00176, partly present)
1) Sulfate <=> Adenylyl sulfate. ATP + Sulfate <=> Diphosphate + Adenylyl sulfate (R00529, EC 2.7.7.4). Catalysed by bifunctional enzyme CysN/CysC: mlr7576; sulfate adenylyltransferase subunit 2: mlr7575.
2) Adenylyl sulfate <=> 3'-Phosphoadenylyl sulfate. ATP + Adenylyl sulfate <=> ADP + 3'-Phosphoadenylyl sulfate (R00509, EC 2.7.1.25). Catalysed by bifunctional enzyme CysN/CysC: mlr7576.
3) 3'-Phosphoadenylyl sulfate <=> Sulfite. Thioredoxin + 3'-Phosphoadenylyl sulfate <=> Thioredoxin disulfide + Sulfite + Adenosine 3',5'-bisphosphate (R02021, EC 1.8.4.8). Catalysed by phosphoadenosine phosphosulfate reductase: mll3228.
4) Sulfite <=> Hydrogen sulfide. Hydrogen sulfide + 3 NADP+ + 3 H2O <=> Sulfite + 3 NADPH + 3 H+ (R00858, EC 1.8.1.2). Catalysed by sulfite reductase (NADPH) hemoprotein beta-component: mll3230.

## Ectoine biosynthesis, aspartate => ectoine (module M00033, partly present)
1) L-Aspartate <=> 4-Phospho-L-aspartate. ATP + L-Aspartate <=> ADP + 4-Phospho-L-aspartate (R00480, EC 2.7.2.4). Catalysed by aspartate kinase: mll3437.
2) 4-Phospho-L-aspartate <=> L-Aspartate 4-semialdehyde. L-Aspartate 4-semialdehyde + Orthophosphate + NADP+ <=> 4-Phospho-L-aspartate + NADPH + H+ (R02291, EC 1.2.1.11). Catalysed by aspartate-semialdehyde dehydrogenase: mll4392.
3) L-Aspartate 4-semialdehyde <=> L-2,4-Diaminobutanoate. Reaction R06977 (mlr5943, mll7127, mlr6101), as in step 3 of module M00919.
4) L-2,4-Diaminobutanoate <=> N(gamma)-Acetyldiaminobutyrate. Reaction R06978. No gene is listed for this step.
5) N(gamma)-Acetyldiaminobutyrate <=> Ectoine. Reaction R06979. No gene is listed for this step.

## Formaldehyde assimilation, ribulose monophosphate pathway (module M00345, partly present)
1) D-Ribulose 5-phosphate + Formaldehyde <=> D-arabino-Hex-3-ulose 6-phosphate. Reaction R05338. No gene is listed for this step.
2) D-arabino-Hex-3-ulose 6-phosphate <=> D-Fructose 6-phosphate (R05339, EC 5.3.1.27). Catalysed by 6-phospho-3-hexuloisomerase: mlr8483.
3) D-Fructose 6-phosphate <=> D-Fructose 1,6-bisphosphate. ATP + D-Fructose 6-phosphate <=> ADP + D-Fructose 1,6-bisphosphate (R00756, EC 2.7.1.11). Catalysed by ATP-dependent phosphofructokinase / diphosphate-dependent phosphofructokinase: mll5025.
4) D-Fructose 1,6-bisphosphate <=> D-Glyceraldehyde 3-phosphate. Reaction R01068 (mlr3754, mll7273, mlr7221), as in step 5 of module M00165.

## Galacturonate degradation, bacteria, galacturonate => pyruvate + glyceraldehyde-3P (module M00631, partly present)
1) D-Galacturonate <=> D-Tagaturonate (R01983, EC 5.3.1.12). Catalysed by glucuronate isomerase: hexuronic acid isomerase (mll4056).
2) D-Tagaturonate <=> D-Altronate. Reaction R02555. No gene is listed for this step.
3) D-Altronate <=> 2-Dehydro-3-deoxy-D-gluconate. Reaction R01540. No gene is listed for this step.
4) 2-Dehydro-3-deoxy-D-gluconate <=> 2-Dehydro-3-deoxy-6-phospho-D-gluconate. ATP + 2-Dehydro-3-deoxy-D-gluconate <=> ADP + 2-Dehydro-3-deoxy-6-phospho-D-gluconate (R01541, EC 2.7.1.45). Catalysed by 2-dehydro-3-deoxygluconokinase: mlr1166.
5) 2-Dehydro-3-deoxy-6-phospho-D-gluconate <=> Pyruvate + D-Glyceraldehyde 3-phosphate. Reaction R05605 (mlr2994), as in step 4 of module M00008.

## Dimethylsulfoniopropionate (DMSP) degradation, demethylation pathway, DMSP => methanethiol (module M00990, partly present)
1) S,S-Dimethyl-beta-propiothetin <=> 3-(Methylthio)propanoate. Reaction R10333. No gene is listed for this step.
2) 3-(Methylthio)propanoate <=> 3-(Methylthio)propanoyl-CoA. ATP + 3-(Methylthio)propanoate + CoA <=> AMP + Diphosphate + 3-(Methylthio)propanoyl-CoA (R10820, EC 6.2.1.44). Catalysed by 3-(methylthio)propionyl---CoA ligase: mlr7293, mlr7537.
3) 3-(Methylthio)propanoyl-CoA <=> 3-(Methylthio)acryloyl-CoA. 3-(Methylthio)propanoyl-CoA + Acceptor <=> 3-(Methylthio)acryloyl-CoA + Reduced acceptor (R11130, EC 1.3.99.41). Catalysed by 3-(methylsulfanyl)propanoyl-CoA dehydrogenase: mlr5624, mlr6975, mlr7452.
4) 3-(Methylthio)acryloyl-CoA <=> Methanethiol + Acetaldehyde. 3-(Methylthio)acryloyl-CoA + 2 H2O <=> Acetaldehyde + Methanethiol + CoA + CO2 (R10936, EC 4.2.1.155). Catalysed by (methylthio)acryloyl-CoA hydratase: mlr6976.

## Further reactions
  Acetyl-CoA <=> Malonyl-CoA. ATP + Acetyl-CoA + HCO3- <=> ADP + Orthophosphate + Malonyl-CoA (R00742, EC 6.4.1.2). Catalysed by acetyl-CoA carboxylase, biotin carboxylase subunit: mll0203; acetyl-CoA carboxylase carboxyl transferase subunit alpha: mlr3576; acetyl-CoA carboxylase carboxyl transferase subunit beta: mlr5075; acetyl-CoA carboxylase biotin carboxyl carrier protein: mll0206.
  3-Hydroxypropionyl-CoA <=> Propenoyl-CoA. 3-Hydroxypropionyl-CoA <=> Propenoyl-CoA + H2O (R03045, EC 4.2.1.17). Catalysed by enoyl-CoA hydratase: mll5584; 3-hydroxyacyl-CoA dehydrogenase / enoyl-CoA hydratase / 3-hydroxybutyryl-CoA epimerase: mlr5629.
  Propenoyl-CoA <=> Propanoyl-CoA. Propanoyl-CoA + NADP+ <=> Propenoyl-CoA + NADPH + H+ (R00919, EC 1.3.1.-). Catalysed by acrylyl-CoA reductase (NADPH): dehydrogenase (mlr3212).
  (3S)-Citramalyl-CoA <=> Acetyl-CoA + Pyruvate (R00237, EC 4.1.3.25). Catalysed by malyl-CoA/(S)-citramalyl-CoA lyase: mlr1323.
  Crotonoyl-CoA <=> (S)-3-Hydroxybutanoyl-CoA. (S)-3-Hydroxybutanoyl-CoA <=> Crotonoyl-CoA + H2O (R03026, EC 4.2.1.17). Catalysed by enoyl-CoA hydratase: mll5584; 3-hydroxyacyl-CoA dehydrogenase / enoyl-CoA hydratase / 3-hydroxybutyryl-CoA epimerase: mlr5629.
  (S)-3-Hydroxybutanoyl-CoA <=> Acetoacetyl-CoA. (S)-3-Hydroxybutanoyl-CoA + NAD+ <=> Acetoacetyl-CoA + NADH + H+ (R01975, EC 1.1.1.35). Catalysed by 3-hydroxyacyl-CoA dehydrogenase / enoyl-CoA hydratase / 3-hydroxybutyryl-CoA epimerase: mlr5629; 3-hydroxyacyl-CoA dehydrogenase: mll4199.
  Catechol <=> 2-Hydroxymuconate semialdehyde. Catechol + Oxygen <=> 2-Hydroxymuconate semialdehyde (R00816, EC 1.13.11.2). Catalysed by catechol 2,3-dioxygenase: mlr0078.
  2-Hydroxymuconate <=> gamma-Oxalocrotonate (R03966, EC 5.3.2.6). Catalysed by 4-oxalocrotonate tautomerase: mll7825, msl1978, msl4326.
  4-Methylcatechol <=> 2-Hydroxy-5-methyl-cis,cis-muconic semialdehyde. 4-Methylcatechol + Oxygen <=> 2-Hydroxy-5-methyl-cis,cis-muconic semialdehyde (R05295, EC 1.13.11.2). Catalysed by catechol 2,3-dioxygenase: mlr0078.
  2-Hydroxy-5-methyl-cis,cis-muconate <=> 2-Oxo-5-methyl-cis-muconate (R05389, EC 5.3.2.6). Catalysed by 4-oxalocrotonate tautomerase: mll7825, msl1978, msl4326.
  Oxaloacetate + Acetyl-CoA <=> Citrate. Citrate + CoA <=> Acetyl-CoA + H2O + Oxaloacetate (R00351, EC 2.3.3.1). Catalysed by citrate synthase: citrate synthase (mll3842), mlr0629, mlr3843.
  Isocitrate <=> Oxalosuccinate. Isocitrate + NADP+ <=> Oxalosuccinate + NADPH + H+ (R01899, EC 1.1.1.42). Catalysed by isocitrate dehydrogenase: mll0036.
  Oxalosuccinate <=> 2-Oxoglutarate. Oxalosuccinate <=> 2-Oxoglutarate + CO2 (R00268, EC 1.1.1.42). Catalysed by isocitrate dehydrogenase: mll0036.
  2-Oxoglutarate <=> L-Glutamate. L-Glutamate + NADP+ + H2O <=> 2-Oxoglutarate + Ammonia + NADPH + H+ (R00248, EC 1.4.1.13). Catalysed by glutamate synthase (NADPH) large chain: mll3030; glutamate synthase (NADPH) small chain: mll3029.
  L-threo-3-Methylaspartate <=> Mesaconate. L-threo-3-Methylaspartate <=> Mesaconate + Ammonia (R03696, EC 4.3.1.2). Catalysed by methylaspartate ammonia-lyase: mlr6095.
  5-Oxopentanoate <=> Glutarate. 5-Oxopentanoate + NAD+ + H2O <=> Glutarate + NADH + H+ (R02401, EC 1.2.1.20). Catalysed by succinate-semialdehyde dehydrogenase / glutarate-semialdehyde dehydrogenase: mll1168, mll5719, mll5809, mll6153, mll7043, mlr6098.
  Glutarate <=> Glutaryl-CoA. Glutarate + Succinyl-CoA <=> Glutaryl-CoA + Succinate (R13035, EC 2.8.3.-). Catalysed by glutaryl-CoA transferase: mlr1614.
  Glutaryl-CoA <=> Crotonoyl-CoA. Glutaryl-CoA + Electron-transferring flavoprotein <=> Crotonoyl-CoA + Reduced electron-transferring flavoprotein + CO2 (R02488, EC 1.3.8.6). Catalysed by glutaryl-CoA dehydrogenase: mll2878.
  L-Lysine <=> D-Lysine (R00460, EC 5.1.1.10). Catalysed by amino-acid racemase: mll4070.
  L-2-Aminoadipate 6-semialdehyde <=> L-2-Aminoadipate (R13037). Catalysed by L-aminoadipate-semialdehyde dehydrogenase: mll2867.
  trans-Cinnamate <=> cis-3-(3-Carboxyethenyl)-3,5-cyclohexadiene-1,2-diol. trans-Cinnamate + Oxygen + NADH + H+ <=> cis-3-(3-Carboxyethenyl)-3,5-cyclohexadiene-1,2-diol + NAD+ (R06783, EC 1.14.12.19). Catalysed by 3-phenylpropionate/trans-cinnamate dioxygenase ferredoxin reductase component: mll5522, putative ferredoxin reductase (mlr5000); 3-phenylpropionate/trans-cinnamate dioxygenase ferredoxin component: mll1732, putative Rieske-like ferredoxin (mlr4999), putative Rieske-like ferredoxin (mlr7628).
  5-Carboxy-2-pentenoyl-CoA <=> (3S)-3-Hydroxyadipyl-CoA. 5-Carboxy-2-pentenoyl-CoA + H2O <=> (3S)-3-Hydroxyadipyl-CoA (R06942, EC 4.2.1.17). Catalysed by enoyl-CoA hydratase: mll5584; 3-hydroxyacyl-CoA dehydrogenase / enoyl-CoA hydratase / 3-hydroxybutyryl-CoA epimerase: mlr5629.
  (3S)-3-Hydroxyadipyl-CoA <=> 3-Oxoadipyl-CoA. (3S)-3-Hydroxyadipyl-CoA + NAD+ <=> 3-Oxoadipyl-CoA + NADH + H+ (R06941, EC 1.1.1.157, 1.1.1.35). Catalysed by 3-hydroxybutyryl-CoA dehydrogenase: mlr3490; 3-hydroxyacyl-CoA dehydrogenase / enoyl-CoA hydratase / 3-hydroxybutyryl-CoA epimerase: mlr5629.
  3-Oxoadipyl-CoA <=> Succinyl-CoA. Succinyl-CoA + Acetyl-CoA <=> CoA + 3-Oxoadipyl-CoA (R00829, EC 2.3.1.174). Catalysed by 3-oxoadipyl-CoA thiolase: mll4180.
  Acetate <=> Acetyl phosphate. ATP + Acetate <=> ADP + Acetyl phosphate (R00315, EC 2.7.2.1). Catalysed by acetate kinase: mlr6576.
  Acetate <=> Acetyl-CoA. ATP + Acetate + CoA <=> AMP + Diphosphate + Acetyl-CoA (R00235, EC 6.2.1.1). Catalysed by acetyl-CoA synthetase: mll6017, mlr2005, mlr4089.
  Formate + Tetrahydrofolate <=> 10-Formyltetrahydrofolate. Tetrahydrofolate + Formate + ATP <=> ADP + Orthophosphate + 10-Formyltetrahydrofolate (R00943, EC 6.3.4.3). Catalysed by formate--tetrahydrofolate ligase: mlr2763.
  10-Formyltetrahydrofolate <=> 5,10-Methenyltetrahydrofolate. 5,10-Methenyltetrahydrofolate + H2O <=> 10-Formyltetrahydrofolate + H+ (R01655, EC 3.5.4.9). Catalysed by methylenetetrahydrofolate dehydrogenase (NADP+) / methenyltetrahydrofolate cyclohydrolase: mll6921, mlr6508.
  5,10-Methenyltetrahydrofolate <=> 5,10-Methylenetetrahydrofolate. 5,10-Methylenetetrahydrofolate + NADP+ <=> 5,10-Methenyltetrahydrofolate + NADPH (R01220, EC 1.5.1.5). Catalysed by methylenetetrahydrofolate dehydrogenase (NADP+) / methenyltetrahydrofolate cyclohydrolase: mll6921, mlr6508.
  5,10-Methylenetetrahydrofolate <=> 5-Methyltetrahydrofolate. 5-Methyltetrahydrofolate + NAD+ <=> 5,10-Methylenetetrahydrofolate + NADH + H+ (R07168, EC 1.5.1.54). Catalysed by methylenetetrahydrofolate reductase (NADH): mll1587, mlr1241.
  5-Aminopentanal <=> 5-Aminopentanoate. 5-Aminopentanal + NAD+ + H2O <=> 5-Aminopentanoate + NADH + H+ (R12215, EC 1.2.1.19). Catalysed by aminobutyraldehyde dehydrogenase: mlr5385.
  Maleic acid <=> Fumarate (R01087, EC 5.2.1.1). Catalysed by maleate isomerase: mlr7137.
  (2R)-3-Sulfolactate <=> 3-Sulfopyruvate. (2R)-3-Sulfolactate + NAD+ <=> 3-Sulfopyruvate + NADH + H+ (R07136, EC 1.1.1.37). Catalysed by malate dehydrogenase: mll4308.
  D-Galactonate <=> 2-Dehydro-3-deoxy-D-galactonate. D-Galactonate <=> 2-Dehydro-3-deoxy-D-galactonate + H2O (R03033, EC 4.2.1.6). Catalysed by galactonate dehydratase: mll2323, mll7085, mlr2330, mlr2605.
  Trimethylamine <=> 2-(Methylthio)ethanesulfonate. Trimethylamine + Coenzyme M <=> 2-(Methylthio)ethanesulfonate + Dimethylamine (R09124, EC 2.1.1.250). Catalysed by trimethylamine---corrinoid protein Co-methyltransferase: mll1230, trimethylamine methyltransferase (mll1516), trimethylamine methyltransferase (mll1654), trimethylamine methyltransferase (mll5409), mlr1212, mlr8280.
  S,S-Dimethyl-beta-propiothetin <=> Dimethyl sulfide + Acrylic acid (R02574, EC 4.4.1.3). Catalysed by dimethylpropiothetin dethiomethylase: mll1199.
  3-Oxopropanoate <=> Acetyl-CoA. 3-Oxopropanoate + CoA + NAD+ <=> Acetyl-CoA + CO2 + NADH + H+ (R00705, EC 1.2.1.18, 1.2.1.27). Catalysed by malonate-semialdehyde dehydrogenase (acetylating) / methylmalonate-semialdehyde dehydrogenase: mll3987.
  3-Oxopropanoate <=> Acetyl-CoA. 3-Oxopropanoate + CoA + NADP+ <=> Acetyl-CoA + CO2 + NADPH + H+ (R00706, EC 1.2.1.18). Catalysed by malonate-semialdehyde dehydrogenase (acetylating) / methylmalonate-semialdehyde dehydrogenase: mll3987.
  Oxaloacetate <=> Phosphoenolpyruvate. ATP + Oxaloacetate <=> ADP + Phosphoenolpyruvate + CO2 (R00341, EC 4.1.1.49). Catalysed by phosphoenolpyruvate carboxykinase (ATP): mlr5096.
  2-Oxo-2,3-dihydrofuran-5-acetate <=> 3-Oxoadipate. 2-Oxo-2,3-dihydrofuran-5-acetate + H2O <=> 3-Oxoadipate (R02991, EC 3.1.1.24). Catalysed by 3-oxoadipate enol-lactonase: mll2481, mlr7206.
  (Z)-But-2-ene-1,2,3-tricarboxylate <=> (2S,3R)-3-Hydroxybutane-1,2,3-tricarboxylate. (2S,3R)-3-Hydroxybutane-1,2,3-tricarboxylate <=> (Z)-But-2-ene-1,2,3-tricarboxylate + H2O (R04425, EC 4.2.1.99). Catalysed by aconitate hydratase A / 2-methylisocitrate dehydratase: mlr4335.
  Acetaldehyde <=> Acetate. Acetaldehyde + NAD+ + H2O <=> Acetate + NADH + H+ (R00710, EC 1.2.1.3). Catalysed by aldehyde dehydrogenase (NAD+): mll2219, mll2319, mll4783, mll7045, mlr6969.
  Acetaldehyde <=> Acetate. Acetaldehyde + NADP+ + H2O <=> Acetate + NADPH + H+ (R00711, EC 1.2.1.-). Catalysed by aldehyde dehydrogenase: mll6639.
  Acetylene <=> Ethylene. Acetylene + Reduced ferredoxin + 2 H+ + ATP + H2O <=> Ethylene + Oxidized ferredoxin + ADP + Orthophosphate (R05496, EC 1.18.6.1). Catalysed by nitrogenase molybdenum-iron protein alpha chain: mlr5906; nitrogenase iron protein NifH: nitrogenase iron protein (mlr5905); nitrogenase molybdenum-iron protein beta chain: mlr5907.
  Glycolate <=> Glyoxylate. Glycolate + NADP+ <=> Glyoxylate + NADPH + H+ (R00465, EC 1.1.1.79). Catalysed by glyoxylate/hydroxypyruvate reductase: mll5489, mll7048.
  Glycolate <=> Glyoxylate. Glycolate + Oxygen <=> Glyoxylate + Hydrogen peroxide (R00475, EC 1.1.3.15). Catalysed by glycolate dehydrogenase FAD-linked subunit: glycolate oxidase subunit (mlr6916); glycolate dehydrogenase FAD-binding subunit: glycolate oxidase subunits (mlr6919); glycolate dehydrogenase iron-sulfur subunit: mlr6920.
  Glycolate <=> Glyoxylate. Glycolate + Acceptor <=> Glyoxylate + Reduced acceptor (R00476, EC 1.1.99.14). Catalysed by glycolate dehydrogenase FAD-linked subunit: glycolate oxidase subunit; glycolate dehydrogenase FAD-binding subunit: glycolate oxidase subunits; glycolate dehydrogenase iron-sulfur subunit: mlr6920.
  Glycolate <=> Glyoxylate. Glycolate + NAD+ <=> Glyoxylate + NADH + H+ (R00717, EC 1.1.1.26). Catalysed by glyoxylate reductase: mlr5574.
  Fumarate + Acetoacetate <=> 4-Fumarylacetoacetate. Acetoacetate + Fumarate <=> 4-Fumarylacetoacetate + H2O (R01364, EC 3.7.1.2). Catalysed by fumarylacetoacetate (FAA) hydrolase: mlr8306.
  (S)-Malate <=> Glyoxylate. (S)-Malate + CoA <=> Acetyl-CoA + H2O + Glyoxylate (R00472, EC 2.3.3.9). Catalysed by malate synthase: mlr4664.
  Pyruvate <=> Phosphoenolpyruvate. ATP + Pyruvate <=> ADP + Phosphoenolpyruvate (R00200, EC 2.7.1.40). Catalysed by pyruvate kinase: mll3819.
  Phosphoenolpyruvate <=> 3-Phosphonopyruvate (R00661, EC 5.4.2.9). Catalysed by phosphoenolpyruvate phosphomutase: mlr5882, mlr9115.
  Pyruvate <=> Acetyl-CoA. Pyruvate + CoA + NAD+ <=> Acetyl-CoA + CO2 + NADH + H+ (R00209, EC 1.2.1.104). Catalysed by pyruvate dehydrogenase E1 component subunit alpha: mlr0383; pyruvate dehydrogenase E1 component subunit beta: mlr0384; pyruvate dehydrogenase E1 component: mlr9539; dihydrolipoyl dehydrogenase: mll4296, mll4470, mlr0388; pyruvate dehydrogenase E2 component (dihydrolipoyllysine-residue acetyltransferase): mll3627, mlr0385.
  Pyruvate + Succinate semialdehyde <=> 2,4-Dihydroxyhept-2-enedioate. Succinate semialdehyde + Pyruvate <=> 2,4-Dihydroxyhept-2-enedioate (R01647, EC 4.1.2.52). Catalysed by 4-hydroxy-2-oxoheptanedioate aldolase: mll5426, mlr0073.
  Succinate semialdehyde <=> Succinate. Succinate semialdehyde + NAD+ + H2O <=> Succinate + NADH + H+ (R00713, EC 1.2.1.16). Catalysed by succinate-semialdehyde dehydrogenase / glutarate-semialdehyde dehydrogenase: mll1168, mll5719, mll5809, mll6153, mll7043, mlr6098.
  Succinate semialdehyde <=> Succinate. Succinate semialdehyde + NADP+ + H2O <=> Succinate + NADPH + H+ (R00714, EC 1.2.1.16, 1.2.1.79). Catalysed by succinate-semialdehyde dehydrogenase / glutarate-semialdehyde dehydrogenase: mll1168, mll5719, mll5809, mll6153, mll7043, mlr6098.
  (S)-3-Hydroxybutanoyl-CoA <=> Acetoacetyl-CoA. (S)-3-Hydroxybutanoyl-CoA + NADP+ <=> Acetoacetyl-CoA + NADPH + H+ (R01976, EC 1.1.1.157). Catalysed by 3-hydroxybutyryl-CoA dehydrogenase: mlr3490.
  L-Glutamate <=> L-Glutamine. 2 L-Glutamate + NADP+ <=> L-Glutamine + 2-Oxoglutarate + NADPH + H+ (R00114, EC 1.4.1.13). Catalysed by glutamate synthase (NADPH) large chain: mll3030; glutamate synthase (NADPH) small chain: mll3029.
  L-Glutamate <=> 2-Oxoglutarate. L-Glutamate + NAD+ + H2O <=> 2-Oxoglutarate + Ammonia + NADH + H+ (R00243, EC 1.4.1.2). Catalysed by glutamate dehydrogenase: mll4104.
  2-Oxoglutarate <=> Succinyl-CoA. 2-Oxoglutarate + CoA + NAD+ <=> Succinyl-CoA + CO2 + NADH + H+ (R08549, EC 1.2.1.105). Catalysed by 2-oxoglutarate dehydrogenase E1 component: mll4301; dihydrolipoyl dehydrogenase: mll4296, mll4470, mlr0388; 2-oxoglutarate dehydrogenase E2 component (dihydrolipoamide succinyltransferase): mll4300.
  4-Aminobutanoate <=> Succinate semialdehyde. 4-Aminobutanoate + 2-Oxoglutarate <=> Succinate semialdehyde + L-Glutamate (R01648, EC 2.6.1.19). Catalysed by 4-aminobutyrate aminotransferase: mlr5521.
  L-Glutamate <=> L-Glutamyl-tRNA(Glu). tRNA(Glu) + L-Glutamate + ATP <=> L-Glutamyl-tRNA(Glu) + Diphosphate + AMP (R05578, EC 6.1.1.17). Catalysed by glutamyl-tRNA synthetase: mll0813, mlr0628.
  (S)-4-Amino-5-oxopentanoate <=> 5-Aminolevulinate. 5-Aminolevulinate <=> (S)-4-Amino-5-oxopentanoate (R02272, EC 5.4.3.8). Catalysed by glutamate-1-semialdehyde 2,1-aminomutase: mll5149.
  5-Aminolevulinate <=> Porphobilinogen. 2 5-Aminolevulinate <=> Porphobilinogen + 2 H2O (R00036, EC 4.2.1.24). Catalysed by porphobilinogen synthase: mll8390.
  Porphobilinogen <=> Hydroxymethylbilane. 4 Porphobilinogen + H2O <=> Hydroxymethylbilane + 4 Ammonia (R00084, EC 2.5.1.61). Catalysed by hydroxymethylbilane synthase: mll4223.
  Hydroxymethylbilane <=> Uroporphyrinogen III. Hydroxymethylbilane <=> Uroporphyrinogen III + H2O (R03165, EC 4.2.1.75). Catalysed by uroporphyrinogen-III synthase: mll4221.
  Uroporphyrinogen III <=> Precorrin 2. 2 S-Adenosyl-L-methionine + Uroporphyrinogen III <=> 2 S-Adenosyl-L-homocysteine + Precorrin 2 (R03194, EC 2.1.1.107). Catalysed by uroporphyrin-III C-methyltransferase / precorrin-2 dehydrogenase / sirohydrochlorin ferrochelatase: mll3232; uroporphyrin-III C-methyltransferase: mlr1386.
  Precorrin 2 <=> Sirohydrochlorin. Precorrin 2 + NAD+ <=> Sirohydrochlorin + NADH + H+ (R03947, EC 1.3.1.76). Catalysed by uroporphyrin-III C-methyltransferase / precorrin-2 dehydrogenase / sirohydrochlorin ferrochelatase: mll3232.
  Isocitrate <=> Glyoxylate. Isocitrate <=> Succinate + Glyoxylate (R00479, EC 4.1.3.1). Catalysed by isocitrate/methylisocitrate lyase: mll6527.
  3-Phospho-D-glycerate <=> 3-Phosphonooxypyruvate. 3-Phospho-D-glycerate + NAD+ <=> 3-Phosphonooxypyruvate + NADH + H+ (R01513, EC 1.1.1.95). Catalysed by D-3-phosphoglycerate dehydrogenase / 2-oxoglutarate reductase: mll1021, mll3875, mlr3367, mlr4729, mlr7269.
  D-Fructose 6-phosphate <=> D-Erythrose 4-phosphate. D-Fructose 6-phosphate + Orthophosphate <=> Acetyl phosphate + D-Erythrose 4-phosphate + H2O (R00761, EC 4.1.2.22). Catalysed by xylulose-5-phosphate/fructose-6-phosphate phosphoketolase: mlr6575.
  D-Fructose 6-phosphate <=> D-Fructose 1,6-bisphosphate. Diphosphate + D-Fructose 6-phosphate <=> Orthophosphate + D-Fructose 1,6-bisphosphate (R00764, EC 2.7.1.90). Catalysed by ATP-dependent phosphofructokinase / diphosphate-dependent phosphofructokinase: mll5025.
